765963.4 (emmamglass/PATHGENN): Biotin metabolism
Organism: Helicobacter pylori PeCan4
6 reactions and 5 genes.
The model file names no subsystems; reactions are grouped by the subsystem or pathway that their identifiers have in BiGG, VMH, KEGG or MetaCyc, so a group may be only a fragment of its pathway.
The model names genes by KEGG entries, such as hpc:HPPC_06165. These are probably homologs, not this organism's own genes.

1. S-Adenosyl-L-Methionine:Malonyl-Coa O-Methyltransferase, EC 2.1.1.197
   S-Adenosyl-L-methionine + Malonyl-CoA <-> Malonyl-CoA methyl ester + S-Adenosyl-homocysteine  (cytosol)
   Genes: hpc:HPPC_06165

2. 6-Carboxyhexanoyl-Coa:L-Alanine C-Carboxyhexanoyltransferase (Decarboxylating), EC 2.3.1.47
   Pimeloyl-CoA + L-Alanine + H+ <-> 8-Amino-7-oxononanoate + CoA + CO2  (cytosol)
   Genes: hpc:HPPC_03015

3. 7,8-diaminonanoate transaminase, EC 2.6.1.62
   S-Adenosyl-L-methionine + 8-Amino-7-oxononanoate <-> S-Adenosyl-4-methylthio-2-oxobutanoate + 7-8-Diaminononanoate  (cytosol)
   Genes: hpc:HPPC_04935

4. 7,8-Diaminononanoate:carbon-dioxide cyclo-ligase, EC 6.3.3.3
   7-8-Diaminononanoate + ATP + CO2 -> Dethiobiotin + ADP + Phosphate + 3 H+  (cytosol)
   Genes: hpc:HPPC_00135

5. Biotin:CoA ligase (AMP-forming), EC 6.2.1.11, 6.3.4.10, 6.3.4.11
   BIOT + ATP -> Biotinyl-5-AMP + PPi  (cytosol)
   Genes: hpc:HPPC_05545

6. Biotinyl-5'-AMP:apo-[carboxylase] ligase (AMP-forming), EC 6.3.4.10, 6.3.4.11, 6.3.4.15
   Apo-[carboxylase] + Biotinyl-5-AMP <-> AMP + 2 H+ + Holo-[carboxylase]  (cytosol)
   Genes: hpc:HPPC_05545